One subsystem of mbry_add_from_modelseed_4.xml_model (xinlia/BuildGEM), a genome-scale metabolic model of Methylocystis bryophila: 14 reactions.
The model file names no subsystems; reactions are grouped by the subsystem or pathway that their identifiers have in BiGG, VMH, KEGG or MetaCyc, so a group may be only a fragment of its pathway.

1. 4-[(1R)-2-Amino-1-hydroxyethyl]-1,2-benzenediol:oxygen oxidoreductase(deaminating)(flavin-containing), EC 1.4.3.4
   Arterenol + H2O + O2 => 3,4-Dihydroxymandelaldehyde + NH3 + H2O2  (cytosol)

2. 3,4-Dihydroxyphenylethyleneglycol:NAD+ oxidoreductase, EC 1.1.1.1
   3,4-Dihydroxyphenylethyleneglycol + NAD <=> NADH + H+ + 3,4-Dihydroxymandelaldehyde  (cytosol)

3. 3-Methoxytyramine:oxygen oxidoreductase (deaminating) (copper-containing), EC 1.4.3.4
   3-Methoxytyramine + H2O + O2 => 3-Methoxy-4-hydroxyphenylacetaldehyde + NH3 + H2O2  (cytosol)

4. L-tyrosine phenol-lyase (deaminating; pyruvate-forming), EC 4.1.99.2
   L-Tyrosine + H2O <=> Phenol + NH3 + Pyruvate  (cytosol)

5. 3,4-Dihydroxy-L-phenylalanine carboxy-lyase, EC 4.1.1.25, 4.1.1.28
   L-Dopa + H+ => CO2 + Dopamine  (cytosol)

6. 4-(2-Aminoethyl)-1,2-benzenediol:oxygen oxidoreductase(deaminating)(flavin-containing), EC 1.4.9.2, 1.4.3.4, 1.4.3.21, 1.4.99.4, 1.4.3.6
   Dopamine + H2O + O2 => Protocatechuatealdehyde + NH3 + H2O2  (cytosol)

7. L-tyrosine carboxy-lyase (tyramine-forming), EC 4.1.1.25, 4.1.1.28
   H+ + L-Tyrosine => CO2 + Tyramine  (cytosol)

8. Tyramine:oxygen oxidoreductase(deaminating)(flavin-containing), EC 1.4.9.2, 1.4.3.4, 1.4.3.21, 1.4.99.4, 1.4.3.6
   Tyramine + H2O + O2 => 4-Hydroxyphenylacetaldehyde + NH3 + H2O2  (cytosol)

9. L-Normetanephrine:oxygen oxidoreductase (deaminating) (copper-containing), EC 1.4.3.4
   L-Normetanephrine + H2O + O2 => 3-Methoxy-4-hydroxyphenylglycolaldehyde + NH3 + H2O2  (cytosol)

10. 4-[(1R)-1-Hydroxy-2-(methylamino)ethyl]-1,2-benzenediol:oxygen oxidoreductase(deaminating)(flavin-containing), EC 1.4.3.4
   L-Adrenaline + H2O + O2 => H2O2 + Methanamine + 3,4-Dihydroxymandelaldehyde  (cytosol)

11. Homogentisate:oxygen 1,2-oxidoreductase (decyclizing), EC 1.13.11.5
   O2 + Homogentisate => 4-Maleylacetoacetate + H+  (cytosol)

12. L-Metanephrine:oxygen oxidoreductase (deaminating) (flavin-containing), EC 1.4.3.4
   L-Metanephrine + H2O + O2 => Methanamine + H2O2 + 3-Methoxy-4-hydroxyphenylglycolaldehyde  (cytosol)

13. 3-fumarylpyruvate fumarylhydrolase, EC 3.7.1.-, 3.7.1.5, 3.7.1.20
   3-Fumarylpyruvate + H2O => Pyruvate + H+ + Fumarate  (cytosol)

14. 4-fumarylacetoacetate fumarylhydrolase, EC 3.7.1.2
   H+ + Fumarate + Acetoacetate => Fumarylacetoacetate + H2O  (cytosol)

Subsystem: Tyrosine metabolism